Teichoic acid biosynthesis - Mycobacterium tuberculosis EAI5/NITR206
KEGG pathway mtue00552
Organism: Mycobacterium tuberculosis EAI5/NITR206 (Prokaryotes > Bacteria > Actinomycetota > Mycobacterium)
Projected from a reference pathway through KEGG orthologs, so not all of it need apply to this organism.
Class: Metabolism > Glycan biosynthesis and metabolism

Teichoic acids (TAs) are a class of cell surface glycopolymers found in the cell wall of Gram-positive bacteria. They are anionic polymers consisting of glycerol phosphate (GroP) or ribitol phosphate (RboP) repeat units linked by phosphodiester bonds. There are two types of teichoic acids: wall teichoic acid (WTA), which is attached to peptidoglycan by a disaccharide linkage unit, and lipoteichoic acid (LTA), which is attached to the plasma membrane by the Glc-DAG anchor. The repat units of both WTA and LTA may further be modified by glycosyl residues and/or D-alanine esters, generating structural variations.

[Reactions]
  di-trans,poly-cis-Undecaprenyl diphosphate => di-trans,poly-cis-Undecaprenyl phosphate. di-trans,poly-cis-Undecaprenyl diphosphate + H2O <=> di-trans,poly-cis-Undecaprenyl phosphate + Orthophosphate (R05627, EC 3.6.1.27). Catalysed by undecaprenyl-diphosphatase: J114_11450.
  UDP-N-acetyl-D-glucosamine + di-trans,poly-cis-Undecaprenyl phosphate => N-Acetyl-alpha-D-glucosaminyl-diphospho-ditrans,octacis-undecaprenol. UDP-N-acetyl-D-glucosamine + di-trans,poly-cis-Undecaprenyl phosphate <=> N-Acetyl-alpha-D-glucosaminyl-diphospho-ditrans,octacis-undecaprenol + UMP (R12859, EC 2.7.8.33). Catalysed by UDP-GlcNAc:undecaprenyl-phosphate/decaprenyl-phosphate GlcNAc-1-phosphate transferase: J114_07015.

[Compounds on the reference map, across all species]
UDP-N-acetyl-alpha-D-glucosamine; Choline; D-Alanine; CDP-choline; Phosphatidylglycerol; CDP-glycerol; Choline phosphate; 1,2-Diacyl-sn-glycerol; CDP-ribitol; di-trans,poly-cis-Undecaprenyl diphosphate; UDP-2-acetamido-4-dehydro-2,6-dideoxyglucose; di-trans,poly-cis-Undecaprenyl phosphate; N-Acetyl-beta-D-mannosaminyl-(1->4)-N-acetyl-alpha-D-glucosaminyl-diphospho-ditrans,octacis-undecaprenol; UDP-D-glucose; UDP-D-galactose; UDP-N-acetyl-D-glucosamine; UDP-N-acetyl-D-galactosamine; UDP-N-acetyl-D-mannosamine; beta-GlcNAc-P-undecaprenol; N-Acetyl-alpha-D-glucosaminyl-diphospho-ditrans,octacis-undecaprenol; 4-O-[(2R)-1-Glycerophospho]-N-acetyl-beta-D-mannosaminyl-(1->4)-N-acetyl-alpha-D-glucosaminyl-diphospho-ditrans,octacis-undecaprenol; PolyGroP-WTA; alpha-Glycosylated WTA; Und-PP-GlcNAc-ManNAc-GroP-RboP; PolyRboP-WTA; beta-Glycosylated WTA; (Ala)1 (Glc)1 (GlcNAc)1 (Gro)1 (ManNAc)1 (Rib-ol)2 (*)1 (P)3 (PP-Und)1; (GlcNAc)1 (Gro)2 (ManNAc)1 (P)2 (PP-Und)1; (GlcNAc)1 (Gro)2 (ManNAc)1 (Rib-ol)1 (*)1 (P)3 (PP-Und)1; alpha-O-GlcNAcylated WTA; (Ala)1 (GlcNAc)2 (Gro)2 (ManNAc)1 (Rib-ol)1 (*)1 (P)3 (PP-Und)1; beta-O-GlcNAcylated WTA; (Ala)1 (GlcNAc)2 (Gro)2 (ManNAc)1 (Rib-ol)1 (*)1 (P)3 (PP-Und)1; (GlcNAc)2 (Gro)2 (ManNAc)1 (Rib-ol)1 (*)1 (P)3 (PP-Und)1; (Ala)1 (GlcNAc)2 (Gro)2 (ManNAc)1 (Rib-ol)1 (*)1 (P)3 (PP-Und)1; (Ala)1 (Glc)1 (GlcNAc)1 (Gro)2 (ManNAc)1 (*)1 (P)2 (PP-Und)1; beta-Glc-DAG; Glc2-DAG; GroP-Glc2DAG; Polyglycerolphosphate lipoteichoic acid; (DAG)1 (Glc)2 (GlcNAc)1 (Gro)2 (*)1 (P)2; (Ala)1 (DAG)1 (Glc)2 (GlcNAc)1 (Gro)2 (*)1 (P)2; alpha-Glc-DAG; GalGlc-DAG; GroP-Gal-Glc-DAG; Polyglycerolphosphate lipoteichoic acid; Und-P-Gal; (DAG)1 (Gal)2 (Glc)1 (Gro)2 (*)1 (P)2; (Ala)1 (DAG)1 (Gal)2 (Glc)1 (Gro)2 (*)1 (P)2; UDP-AATGal; (FucNAc4N)1 (PP-Und)1; (FucNAc4N)1 (Glc)1 (PP-Und)1; (FucNAc4N)1 (Glc)1 (Rib-ol)1 (P)1 (PP-Und)1; (FucNAc4N)1 (GalNAc)1 (Glc)1 (Rib-ol)1 (P)1 (PP-Und)1; (FucNAc4N)1 (GalNAc)2 (Glc)1 (Rib-ol)1 (P)1 (PP-Und)1; (Cho)1 (FucNAc4N)1 (GalNAc)2 (Glc)1 (Rib-ol)1 (P)2 (PP-Und)1; (Cho)2 (FucNAc4N)1 (GalNAc)2 (Glc)1 (Rib-ol)1 (P)3 (PP-Und)1; (Cho)4 (FucNAc4N)2 (GalNAc)4 (Glc)2 (Rib-ol)2 (*)1 (P)6 (PP-Und)1; (Cho)4 (DAG)1 (FucNAc4N)2 (GalNAc)4 (Glc)3 (Rib-ol)2 (*)1 (P)6

[Related pathways]
  Glycerolipid metabolism; Terpenoid backbone biosynthesis
